SRR9222366.asm1 (Gibbons-Lab/2021_microbiome_course_data): Fatty acid synthesis
Organism: an organism or community that the file does not name
4 reactions and 8 genes.
The model file names no subsystems; reactions are grouped by the subsystem or pathway that their identifiers have in BiGG, VMH, KEGG or MetaCyc, so a group may be only a fragment of its pathway.

- Dodecanoyl-ACP (n-C12:0ACP) + 2 H+ + Malonyl-[acyl-carrier protein] + Nicotinamide adenine dinucleotide phosphate - reduced -> Acyl carrier protein + CO2 + H2O + Nicotinamide adenine dinucleotide phosphate + Cis-tetradec-7-enoyl-[acyl-carrier protein] (n-C14:1) in the cytosol. Fatty acid biosynthesis (n-C14:1), encoded by (k79_2691_2 and k79_2691_4 and k79_2691_6 and k79_8522_20) or (k79_2691_2 and k79_2691_6 and k79_7299_1 and k79_8522_20). MetaNetX MNXR99417.
- Acetyl-CoA + 23 H+ + 8 Malonyl CoA + 16 Nicotinamide adenine dinucleotide phosphate - reduced -> 8 CO2 + 9 Coenzyme A + 7 H2O + 16 Nicotinamide adenine dinucleotide phosphate + Octadecanoate (n-C18:0) in the cytosol. B-ketoacyl synthetase (octadecanoate) (EC 2.3.1.41), encoded by (k79_2691_2 and k79_2691_4 and k79_2691_5 and k79_6139_22) or (k79_140_1 and k79_2691_2 and k79_2691_4 and k79_2691_5 and k79_6139_22 and k79_8522_20). MetaNetX MNXR100911.
- Acetyl-CoA + 22 H+ + 8 Malonyl CoA + 15 Nicotinamide adenine dinucleotide phosphate - reduced -> 8 CO2 + 9 Coenzyme A + 7 H2O + 15 Nicotinamide adenine dinucleotide phosphate + Octadecenoate (n-C18:1) in the cytosol. B-ketoacyl synthetase (n-C18:1), encoded by (k79_2691_2 and k79_2691_4 and k79_2691_5 and k79_6139_22) or (k79_140_1 and k79_2691_2 and k79_2691_4 and k79_2691_5 and k79_6139_22 and k79_8522_20). MetaNetX MNXR100915.
- Acetyl-CoA + 19 H+ + 7 Malonyl CoA + 13 Nicotinamide adenine dinucleotide phosphate - reduced -> 7 CO2 + 8 Coenzyme A + 6 H2O + Hexadecenoate (n-C16:1) + 13 Nicotinamide adenine dinucleotide phosphate in the cytosol. B-ketoacyl synthetase (n-C16:1), encoded by (k79_2691_2 and k79_2691_4 and k79_2691_5 and k79_6139_22) or (k79_140_1 and k79_2691_2 and k79_2691_4 and k79_2691_5 and k79_6139_22 and k79_8522_20). MetaNetX MNXR100923.

Genes: k79_2691_2, k79_2691_4, k79_2691_6, k79_8522_20, k79_7299_1, k79_2691_5, k79_6139_22, k79_140_1